A KEGG organism pathway
Organism: Maribacter sp. MJ134 (Prokaryotes > Bacteria > Bacteroidota > Maribacter)
Genes are placed on KEGG's reference pathway by orthology. The organism may not use every step.
Only part of this genome's gene assignments is listed here. (part 6 of 6)

Further reactions:
3-Oxopimeloyl-CoA <=> Glutaryl-CoA. 3-Oxopimeloyl-CoA + CoA <=> Glutaryl-CoA + Acetyl-CoA (R05586, EC 2.3.1.16). Catalysed by acetyl-CoA acyltransferase: EJ994_03205.
Biotin <=> Biotinyl-5'-AMP. ATP + Biotin <=> Diphosphate + Biotinyl-5'-AMP (R01074, EC 6.3.4.15). Catalysed by BirA family transcriptional regulator, biotin operon repressor / biotin---[acetyl-CoA-carboxylase] ligase: EJ994_01375.
Biotinyl-5'-AMP <=> Holo-[carboxylase]. Biotinyl-5'-AMP + Apo-[carboxylase] <=> AMP + Holo-[carboxylase] (R05145, EC 6.3.4.15). Catalysed by BirA family transcriptional regulator, biotin operon repressor / biotin---[acetyl-CoA-carboxylase] ligase: EJ994_01375.
HCO3- <=> CO2. HCO3- + H+ <=> CO2 + H2O (R10092, EC 4.2.1.1). Catalysed by carbonic anhydrase: EJ994_00515, EJ994_14455.
Starch <=> Dextrin. Starch <=> Dextrin + Maltose (R02112, EC 3.2.1.1, 3.2.1.133). Catalysed by alpha-amylase: EJ994_03525; cyclomaltodextrinase / maltogenic alpha-amylase / neopullulanase: EJ994_10560.
Cyclomaltodextrin <=> Maltodextrin. Cyclomaltodextrin + H2O <=> Maltodextrin (R03122, EC 3.2.1.54). Catalysed by cyclomaltodextrinase / maltogenic alpha-amylase / neopullulanase: EJ994_10560.
Maltodextrin <=> Maltose. Maltodextrin + H2O <=> Maltose (R11262, EC 3.2.1.1, 3.2.1.133). Catalysed by alpha-amylase: EJ994_03525; cyclomaltodextrinase / maltogenic alpha-amylase / neopullulanase: EJ994_10560.
Maltose <=> D-Glucose. Maltose + H2O <=> 2 D-Glucose (R00028, EC 3.2.1.20). Catalysed by alpha-glucosidase: EJ994_02215.
Maltose <=> D-Glucose. Maltose + Orthophosphate <=> D-Glucose + beta-D-Glucose 1-phosphate (R01555, EC 2.4.1.8). Catalysed by maltose phosphorylase: EJ994_15910.
Tetrahydrobiopterin <=> 4a-Hydroxytetrahydrobiopterin. L-Phenylalanine + Tetrahydrobiopterin + Oxygen <=> L-Tyrosine + 4a-Hydroxytetrahydrobiopterin (R07211, EC 1.14.16.1). Catalysed by phenylalanine-4-hydroxylase: EJ994_16860.
4a-Hydroxytetrahydrobiopterin <=> Dihydrobiopterin. 4a-Hydroxytetrahydrobiopterin <=> Dihydrobiopterin + H2O (R04734, EC 4.2.1.96). Catalysed by 4a-hydroxytetrahydrobiopterin dehydratase: EJ994_02450.
Tetrahydrobiopterin <=> 7,8-Dihydrobiopterin. Tetrahydrobiopterin + NADP+ <=> 7,8-Dihydrobiopterin + NADPH + H+ (R11765, EC 1.5.1.3). Catalysed by dihydrofolate reductase: EJ994_00365.
O-Acetyl-L-serine <=> S-Sulfo-L-cysteine. O-Acetyl-L-serine + Thiosulfate <=> S-Sulfo-L-cysteine + Acetate (R03132, EC 2.5.1.144). Catalysed by S-sulfo-L-cysteine synthase (O-acetyl-L-serine-dependent): cysM (EJ994_04840).
Naringenin 7-O-beta-D-glucoside <=> Naringin. Naringin + H2O <=> Naringenin 7-O-beta-D-glucoside + beta-L-Rhamnose (R13064, EC 3.2.1.40). Catalysed by alpha-L-rhamnosidase: EJ994_10240, EJ994_10270, EJ994_10315.
Naringenin <=> Naringenin 7-O-beta-D-glucoside. Naringenin 7-O-beta-D-glucoside + H2O <=> Naringenin + beta-D-Glucose (R13081, EC 3.2.1.21). Catalysed by beta-glucosidase: EJ994_04305, EJ994_10325, EJ994_11295.
L-2,4-Diaminobutanoate <=> 1,3-Diaminopropane. L-2,4-Diaminobutanoate <=> 1,3-Diaminopropane + CO2 (R07650, EC 4.1.1.86). Catalysed by L-2,4-diaminobutyrate decarboxylase: EJ994_03195.
(S)-4-Hydroxymandelonitrile <=> Dhurrin. Dhurrin + H2O <=> (S)-4-Hydroxymandelonitrile + beta-D-Glucose (R10035, EC 3.2.1.21). Catalysed by beta-glucosidase: EJ994_04305, EJ994_10325, EJ994_11295.
Galactosylceramide <=> Sulfatide. Sulfatide + H2O <=> Galactosylceramide + Sulfate (R04856, EC 3.1.6.8). Catalysed by arylsulfatase A: EJ994_11010.
D-Galactaro-1,4-lactone <=> 5-Dehydro-4-deoxy-D-glucarate (R10847, EC 5.5.1.27). Catalysed by D-galactarolactone cycloisomerase: EJ994_11795.
Molybdoenzyme molybdenum cofactor <=> Guanylyl molybdenum cofactor. Molybdoenzyme molybdenum cofactor + GTP <=> Guanylyl molybdenum cofactor + Diphosphate (R11581, EC 2.7.7.77). Catalysed by molybdenum cofactor guanylyltransferase: EJ994_07005.
Molybdoenzyme molybdenum cofactor <=> Cytidylyl molybdenum cofactor. Molybdoenzyme molybdenum cofactor + CTP <=> Cytidylyl molybdenum cofactor + Diphosphate (R11582, EC 2.7.7.76). Catalysed by molybdenum cofactor cytidylyltransferase: EJ994_04635.
5-Oxoproline <=> L-Glutamate. ATP + 5-Oxoproline + 2 H2O <=> ADP + Orthophosphate + L-Glutamate (R00251, EC 3.5.2.9). Catalysed by 5-oxoprolinase (ATP-hydrolysing) subunit A: pxpA (EJ994_05880).
Propanoate <=> Propanoyl-CoA. ATP + Propanoate + CoA <=> AMP + Diphosphate + Propanoyl-CoA (R00925, EC 6.2.1.1). Catalysed by acetyl-CoA synthetase: acs.
Propanoate <=> Propanoyl phosphate. ATP + Propanoate <=> ADP + Propanoyl phosphate (R01353, EC 2.7.2.1). Catalysed by acetate kinase: EJ994_10860.
D-Tagatose 6-phosphate <=> D-Tagatose 1,6-bisphosphate. D-Tagatose 6-phosphate + ATP <=> D-Tagatose 1,6-bisphosphate + ADP (R03236, EC 2.7.1.11). Catalysed by 6-phosphofructokinase 1: pfkA.
D-Tagatose 6-phosphate <=> D-Tagatose 1,6-bisphosphate. CTP + D-Tagatose 6-phosphate <=> CDP + D-Tagatose 1,6-bisphosphate (R03237, EC 2.7.1.11). Catalysed by 6-phosphofructokinase 1: pfkA.
D-Tagatose 6-phosphate <=> D-Tagatose 1,6-bisphosphate. UTP + D-Tagatose 6-phosphate <=> UDP + D-Tagatose 1,6-bisphosphate (R03238, EC 2.7.1.11). Catalysed by 6-phosphofructokinase 1: pfkA.
D-Tagatose 6-phosphate <=> D-Tagatose 1,6-bisphosphate. ITP + D-Tagatose 6-phosphate <=> IDP + D-Tagatose 1,6-bisphosphate (R03239, EC 2.7.1.11). Catalysed by 6-phosphofructokinase 1: pfkA.
Putrescine <=> N-Acetylputrescine. Acetyl-CoA + Putrescine <=> CoA + N-Acetylputrescine (R01154, EC 2.3.1.57). Catalysed by diamine N-acetyltransferase: EJ994_03705.
N1-(3-Aminopropyl)agmatine <=> Spermidine. N1-(3-Aminopropyl)agmatine + H2O <=> Spermidine + Urea (R10347, EC 3.5.3.24). Catalysed by N1-aminopropylagmatine ureohydrolase: speB.
Creatinine <=> Creatine. Creatinine + H2O <=> Creatine (R01884, EC 3.5.2.10). Catalysed by creatinine amidohydrolase: EJ994_01340.
L-Glutamate 5-semialdehyde <=> L-Glutamate. L-Glutamate 5-semialdehyde + NAD+ + H2O <=> L-Glutamate + NADH + H+ (R00245, EC 1.2.1.88). Catalysed by 1-pyrroline-5-carboxylate dehydrogenase: pruA.
3'-Phosphoadenylyl sulfate <=> Adenylyl sulfate. 3'-Phosphoadenylyl sulfate + H2O <=> Adenylyl sulfate + Orthophosphate (R00508, EC 3.1.3.7). Catalysed by bifunctional oligoribonuclease and PAP phosphatase NrnA: EJ994_06945.
D-Galactose <=> D-Galactonate. D-Galactose + Oxygen + H2O <=> D-Galactonate + Hydrogen peroxide (R01098, EC 1.1.3.9). Catalysed by galactose oxidase: EJ994_02250.
Lactose <=> alpha-D-Glucose + D-Galactose. Lactose + H2O <=> alpha-D-Glucose + D-Galactose (R01678, EC 3.2.1.23). Catalysed by beta-galactosidase: EJ994_10405.
sn-Glycerol 3-phosphate <=> Glycerone phosphate. sn-Glycerol 3-phosphate + NAD+ <=> Glycerone phosphate + NADH + H+ (R00842, EC 1.1.1.94). Catalysed by glycerol-3-phosphate dehydrogenase (NAD(P)+): EJ994_14620.
sn-Glycerol 3-phosphate <=> Glycerone phosphate. sn-Glycerol 3-phosphate + NADP+ <=> Glycerone phosphate + NADPH + H+ (R00844, EC 1.1.1.94). Catalysed by glycerol-3-phosphate dehydrogenase (NAD(P)+): EJ994_14620.
sn-Glycerol 3-phosphate <=> Glycerol. ATP + Glycerol <=> ADP + sn-Glycerol 3-phosphate (R00847, EC 2.7.1.30). Catalysed by glycerol kinase: glpK (EJ994_14605).
sn-Glycerol 3-phosphate <=> Glycerone phosphate. sn-Glycerol 3-phosphate + FAD <=> Glycerone phosphate + FADH2 (R00848, EC 1.1.5.3). Catalysed by glycerol-3-phosphate dehydrogenase: EJ994_14610.
1,2-Diacyl-sn-glycerol <=> Phosphatidate. ATP + 1,2-Diacyl-sn-glycerol <=> ADP + Phosphatidate (R02240, EC 2.7.1.107). Catalysed by diacylglycerol kinase (ATP): EJ994_06010.
N-Acetyl-D-glucosamine 6-phosphate <=> N-Acetylmuramic acid 6-phosphate. (R)-Lactate + N-Acetyl-D-glucosamine 6-phosphate <=> N-Acetylmuramic acid 6-phosphate + H2O (R08555, EC 4.2.1.126). Catalysed by N-acetylmuramic acid 6-phosphate etherase: murQ (EJ994_06785).
1-Aminocyclopropane-1-carboxylate <=> 2-Oxobutanoate. 1-Aminocyclopropane-1-carboxylate + H2O <=> 2-Oxobutanoate + Ammonia (R00997, EC 3.5.99.7). Catalysed by 1-aminocyclopropane-1-carboxylate deaminase: EJ994_16885.
Globotriaosylceramide <=> Globoside. H2O + Globoside <=> N-Acetyl-D-galactosamine + Globotriaosylceramide (R05963, EC 3.2.1.52). Catalysed by hexosaminidase: EJ994_07905.
GM3 <=> GM2. GM2 + H2O <=> GM3 + N-Acetyl-D-galactosamine (R06004, EC 3.2.1.52). Catalysed by hexosaminidase: EJ994_07905.
5-Dehydro-4-deoxy-D-glucuronate <=> (4S)-4,6-Dihydroxy-2,5-dioxohexanoate (R04383, EC 5.3.1.17). Catalysed by 4-deoxy-L-threo-5-hexosulose-uronate ketol-isomerase: EJ994_10445.
4-Deoxy-L-threo-hex-4-enopyranuronate <=> 5-Dehydro-4-deoxy-D-glucuronate (R13196, EC 4.2.99.25). Catalysed by unsaturated pyranuronate lyase: EJ994_09360, EJ994_16715.
Cardiolipin <=> Phosphatidylglycerol. 2 Phosphatidylglycerol <=> Cardiolipin + Glycerol (R07390, EC 2.7.8.-). Catalysed by cardiolipin synthase A/B: cls (EJ994_16550).
D-Glucose 6-phosphate <=> D-Fructose 6-phosphate (R00771, EC 5.3.1.9). Catalysed by glucose-6-phosphate isomerase: EJ994_14905.
Lactosylceramide <=> Glucosylceramide. Lactosylceramide + H2O <=> Glucosylceramide + D-Galactose (R03355, EC 3.2.1.23). Catalysed by beta-galactosidase: EJ994_10405.
Lactosylceramide sulfate <=> Gangliotriaosylceramide-II3 sulfate. Gangliotriaosylceramide-II3 sulfate + H2O <=> Lactosylceramide sulfate + N-Acetyl-D-galactosamine (R12963, EC 3.2.1.52). Catalysed by hexosaminidase: EJ994_07905.
Lactosylceramide <=> Lactosylceramide sulfate. Lactosylceramide sulfate + H2O <=> Lactosylceramide + Sulfate (R12961, EC 3.1.6.8). Catalysed by arylsulfatase A: EJ994_11010.
Glutathione <=> Cys-Gly. Glutathione + H2O <=> Cys-Gly + L-Glutamate (R00494, EC 3.4.19.13). Catalysed by gamma-glutamyltranspeptidase / glutathione hydrolase: ggt (EJ994_04195).
Cys-Gly <=> Glycine + L-Cysteine. Cys-Gly + H2O <=> L-Cysteine + Glycine (R00899, EC 3.4.11.2). Catalysed by aminopeptidase N: EJ994_05790, EJ994_15970.
Glutathione <=> (5-L-Glutamyl)-L-amino acid. Glutathione + L-Amino acid <=> Cys-Gly + (5-L-Glutamyl)-L-amino acid (R01262, EC 2.3.2.2). Catalysed by gamma-glutamyltranspeptidase / glutathione hydrolase: ggt.
R-S-Glutathione <=> R-S-Cysteinylglycine. R-S-Glutathione + H2O <=> R-S-Cysteinylglycine + L-Glutamate (R03916, EC 2.3.2.2). Catalysed by gamma-glutamyltranspeptidase / glutathione hydrolase: ggt.
R-S-Cysteinylglycine <=> S-Substituted L-cysteine. R-S-Cysteinylglycine + H2O <=> S-Substituted L-cysteine + Glycine (R04951, EC 3.4.11.2). Catalysed by aminopeptidase N: EJ994_05790, EJ994_15970.
Glutathione disulfide <=> Glutathione. 2 Glutathione + NADP+ <=> Glutathione disulfide + NADPH + H+ (R00115, EC 1.8.1.7). Catalysed by glutathione reductase (NADPH): EJ994_11480.
Nitroalkane <=> Nitrite. Ethylnitronate + Oxygen + Reduced FMN <=> Acetaldehyde + Nitrite + FMN + H2O (R00025, EC 1.13.12.16). Catalysed by nitronate monooxygenase: EJ994_14785.
(R)-Malate <=> Pyruvate. (R)-Malate + NAD+ <=> Pyruvate + CO2 + NADH + H+ (R00215, EC 1.1.1.83). Catalysed by tartrate dehydrogenase/decarboxylase / D-malate dehydrogenase: EJ994_10350.
4-Hydroxy-2-oxoglutarate <=> Glyoxylate. 4-Hydroxy-2-oxoglutarate <=> Pyruvate + Glyoxylate (R00470, EC 4.1.3.42). Catalysed by 2-dehydro-3-deoxyphosphogluconate aldolase / (4S)-4-hydroxy-2-oxoglutarate aldolase: EJ994_10490, EJ994_16680.
L-Asparagine <=> L-Aspartate. L-Asparagine + H2O <=> L-Aspartate + Ammonia (R00485, EC 3.5.1.1). Catalysed by L-asparaginase: EJ994_10085.
Nitrile <=> Ammonia. Nitrile + 2 H2O <=> Carboxylate + Ammonia (R00540, EC 3.5.5.1). Catalysed by nitrilase: EJ994_15955.
L-Asparagine <=> L-Aspartate. ATP + L-Aspartate + L-Glutamine + H2O <=> AMP + Diphosphate + L-Asparagine + L-Glutamate (R00578, EC 6.3.5.4). Catalysed by asparagine synthase (glutamine-hydrolysing): asnB (EJ994_06525), EJ994_08705.
ITP <=> IMP. ITP + H2O <=> IMP + Diphosphate (R00720, EC 3.6.1.66). Catalysed by XTP/dITP diphosphohydrolase: EJ994_03545.
ITP <=> IDP. ATP + IDP <=> ADP + ITP (R00722, EC 2.7.4.6). Catalysed by nucleoside-diphosphate kinase: EJ994_06935.
Dolichyl phosphate D-mannose <=> GDP-mannose + Dolichyl phosphate. GDP-mannose + Dolichyl phosphate <=> GDP + Dolichyl phosphate D-mannose (R01009, EC 2.4.1.83). Catalysed by dolichol-phosphate mannosyltransferase: EJ994_15580.
O-Acetyl-L-homoserine <=> L-Homocysteine. O-Acetyl-L-homoserine + Hydrogen sulfide <=> L-Homocysteine + Acetate (R01287, EC 2.5.1.49). Catalysed by O-acetylhomoserine (thiol)-lyase: EJ994_00495.
2-Oxosuccinamate <=> Oxaloacetate. 2-Oxosuccinamate + H2O <=> Oxaloacetate + Ammonia (R00348, EC 3.5.1.3). Catalysed by omega-amidase: EJ994_14975.
Acyl-[acyl-carrier protein] <=> trans-2,3-Dehydroacyl-[acyl-carrier protein]. Acyl-[acyl-carrier protein] + NADP+ <=> trans-2,3-Dehydroacyl-[acyl-carrier protein] + NADPH + H+ (R01404, EC 1.3.1.10, 1.3.1.104). Catalysed by enoyl-[acyl-carrier protein] reductase I: EJ994_03895; enoyl-[acyl-carrier protein] reductase III: EJ994_04390.
D-Xylose <=> D-Xylulose (R01432, EC 5.3.1.5). Catalysed by xylose isomerase: xylA.
Cob(I)alamin <=> Cobamide coenzyme. ATP + Cob(I)alamin <=> Triphosphate + Cobamide coenzyme (R01492, EC 2.5.1.17). Catalysed by cob(I)alamin adenosyltransferase: EJ994_07670.
Deoxycytidine <=> dCMP. dCMP + H2O <=> Deoxycytidine + Orthophosphate (R01664, EC 3.1.3.5). Catalysed by 5'-nucleotidase: EJ994_03850; 5'/3'-nucleotidase: surE.
Deoxycytidine <=> dCMP. ATP + Deoxycytidine <=> ADP + dCMP (R01666, EC 2.7.1.74). Catalysed by deoxyadenosine/deoxycytidine kinase: EJ994_00455.
Pyridoxal <=> Pyridoxamine. Pyridoxamine + H2O + Oxygen <=> Pyridoxal + Ammonia + Hydrogen peroxide (R01710, EC 1.4.3.5). Catalysed by pyridoxamine 5'-phosphate oxidase: EJ994_01970, pdxH.
Pyridoxal <=> Pyridoxine. Pyridoxine + Oxygen <=> Pyridoxal + Hydrogen peroxide (R01711, EC 1.4.3.5). Catalysed by pyridoxamine 5'-phosphate oxidase: EJ994_01970, pdxH.
(R)-S-Lactoylglutathione <=> (R)-Lactate. (R)-S-Lactoylglutathione + H2O <=> Glutathione + (R)-Lactate (R01736, EC 3.1.2.6). Catalysed by hydroxyacylglutathione hydrolase: EJ994_08895.
O-Acetyl-L-homoserine <=> L-Homocysteine. O-Acetyl-L-homoserine + Thiosulfate + Thioredoxin + H+ <=> L-Homocysteine + Sulfite + Thioredoxin disulfide + Acetate (R02026). Catalysed by O-acetylhomoserine (thiol)-lyase: EJ994_00495.
(S)-Lactaldehyde <=> Methylglyoxal. (S)-Lactaldehyde + NADP+ <=> Methylglyoxal + NADPH + H+ (R02260, EC 1.1.1.283). Catalysed by methylglyoxal/glyoxal reductase: EJ994_12820.
Nicotinamide-beta-riboside <=> Nicotinamide. Nicotinamide-beta-riboside + Orthophosphate <=> Nicotinamide + alpha-D-Ribose 1-phosphate (R02294, EC 2.4.2.1). Catalysed by purine-nucleoside phosphorylase: EJ994_16140.
Nicotinamide-beta-riboside <=> Nicotinamide D-ribonucleotide. Nicotinamide D-ribonucleotide + H2O <=> Nicotinamide-beta-riboside + Orthophosphate (R02323, EC 3.1.3.5). Catalysed by 5'-nucleotidase: EJ994_03850; 5'/3'-nucleotidase: surE.
Nicotinamide D-ribonucleotide <=> NAD+. ATP + Nicotinamide D-ribonucleotide <=> Diphosphate + NAD+ (R00137, EC 2.7.7.18). Catalysed by nicotinate-nucleotide adenylyltransferase: EJ994_12200.
L-Rhamnose <=> L-Rhamnulose (R02437, EC 5.3.1.14). Catalysed by L-rhamnose isomerase / sugar isomerase: EJ994_10515.
Deoxycytidine <=> Deoxyuridine. Deoxycytidine + H2O <=> Deoxyuridine + Ammonia (R02485, EC 3.5.4.5). Catalysed by cytidine deaminase: EJ994_00300.
Deoxyuridine <=> dUMP. ATP + Deoxyuridine <=> ADP + dUMP (R02099, EC 2.7.1.21). Catalysed by thymidine kinase: EJ994_13780.
Deoxyuridine <=> dUMP. dUMP + H2O <=> Deoxyuridine + Orthophosphate (R02102, EC 3.1.3.5). Catalysed by 5'-nucleotidase: EJ994_03850; 5'/3'-nucleotidase: surE.
Deoxyuridine <=> Uracil. Deoxyuridine + Orthophosphate <=> Uracil + 2-Deoxy-D-ribose 1-phosphate (R02484, EC 2.4.2.3, 2.4.2.1). Catalysed by uridine phosphorylase: EJ994_04340; purine-nucleoside phosphorylase: EJ994_16140.
(R)-Lactaldehyde <=> Methylglyoxal. (R)-Lactaldehyde + NAD+ <=> Methylglyoxal + NADH + H+ (R02527, EC 1.1.1.79). Catalysed by glyoxylate/hydroxypyruvate reductase: EJ994_04765.
(R)-S-Lactoylglutathione <=> Methylglyoxal. (R)-S-Lactoylglutathione <=> Glutathione + Methylglyoxal (R02530, EC 4.4.1.5). Catalysed by lactoylglutathione lyase: EJ994_04860, EJ994_11800, EJ994_13835.
beta-D-Fructose 6-phosphate <=> alpha-D-Glucose 6-phosphate. alpha-D-Glucose 6-phosphate <=> beta-D-Fructose 6-phosphate (R02740, EC 5.3.1.9). Catalysed by glucose-6-phosphate isomerase: EJ994_14905.
3-Oxoacyl-[acyl-carrier protein] <=> (3R)-3-Hydroxyacyl-[acyl-carrier protein]. (3R)-3-Hydroxyacyl-[acyl-carrier protein] + NADP+ <=> 3-Oxoacyl-[acyl-carrier protein] + NADPH + H+ (R02767, EC 1.1.1.100). Catalysed by 3-oxoacyl-[acyl-carrier protein] reductase: fabG, EJ994_05395, EJ994_09365.
(3R)-3-Hydroxyacyl-[acyl-carrier protein] <=> trans-2,3-Dehydroacyl-[acyl-carrier protein]. (3R)-3-Hydroxyacyl-[acyl-carrier protein] <=> trans-2,3-Dehydroacyl-[acyl-carrier protein] + H2O (R10208, EC 4.2.1.59). Catalysed by 3-hydroxyacyl-[acyl-carrier-protein] dehydratase: EJ994_04395, EJ994_11620, EJ994_11730; UDP-3-O-[3-hydroxymyristoyl] N-acetylglucosamine deacetylase / 3-hydroxyacyl-[acyl-carrier-protein] dehydratase: EJ994_05045.
UDP-N-acetylmuramoyl-L-alanine <=> UDP-N-acetylmuramoyl-L-alanyl-D-glutamate. ATP + UDP-N-acetylmuramoyl-L-alanine + D-Glutamate <=> ADP + Orthophosphate + UDP-N-acetylmuramoyl-L-alanyl-D-glutamate (R02783, EC 6.3.2.9). Catalysed by UDP-N-acetylmuramoylalanine--D-glutamate ligase: EJ994_00815.
UDP-N-acetylmuramoyl-L-alanyl-gamma-D-glutamyl-L-lysine <=> UDPMurNAc(oyl-L-Ala-D-gamma-Glu-L-Lys-D-Ala-D-Ala). ATP + UDP-N-acetylmuramoyl-L-alanyl-gamma-D-glutamyl-L-lysine + D-Alanyl-D-alanine <=> ADP + Orthophosphate + UDPMurNAc(oyl-L-Ala-D-gamma-Glu-L-Lys-D-Ala-D-Ala) (R04573, EC 6.3.2.10). Catalysed by UDP-N-acetylmuramoyl-tripeptide--D-alanyl-D-alanine ligase: murF.
UDPMurNAc(oyl-L-Ala-D-gamma-Glu-L-Lys-D-Ala-D-Ala) <=> MurAc(oyl-L-Ala-D-gamma-Glu-L-Lys-D-Ala-D-Ala)-diphospho-undecaprenol. UDPMurNAc(oyl-L-Ala-D-gamma-Glu-L-Lys-D-Ala-D-Ala) + di-trans,poly-cis-Undecaprenyl phosphate <=> UMP + MurAc(oyl-L-Ala-D-gamma-Glu-L-Lys-D-Ala-D-Ala)-diphospho-undecaprenol (R05629, EC 2.7.8.13). Catalysed by phospho-N-acetylmuramoyl-pentapeptide-transferase: EJ994_00810.
MurAc(oyl-L-Ala-D-gamma-Glu-L-Lys-D-Ala-D-Ala)-diphospho-undecaprenol <=> Undecaprenyl-diphospho-N-acetylmuramoyl-(N-acetylglucosamine)-L-alanyl-gamma-D-glutamyl-L-lysyl-D-alanyl-D-alanine. MurAc(oyl-L-Ala-D-gamma-Glu-L-Lys-D-Ala-D-Ala)-diphospho-undecaprenol + UDP-N-acetyl-alpha-D-glucosamine <=> Undecaprenyl-diphospho-N-acetylmuramoyl-(N-acetylglucosamine)-L-alanyl-gamma-D-glutamyl-L-lysyl-D-alanyl-D-alanine + UDP (R05662, EC 2.4.1.227). Catalysed by UDP-N-acetylglucosamine--N-acetylmuramyl-(pentapeptide) pyrophosphoryl-undecaprenol N-acetylglucosamine transferase: murG.
XTP <=> Xanthosine 5'-phosphate. XTP + H2O <=> Xanthosine 5'-phosphate + Diphosphate (R02720, EC 3.6.1.66). Catalysed by XTP/dITP diphosphohydrolase: EJ994_03545.
Pantetheine <=> Pantetheine 4'-phosphate. ATP + Pantetheine <=> ADP + Pantetheine 4'-phosphate (R02971, EC 2.7.1.33). Catalysed by type III pantothenate kinase: EJ994_16215.
UDP-N-acetylmuramoyl-L-alanine <=> UDP-N-acetylmuramate. ATP + UDP-N-acetylmuramate + L-Alanine <=> ADP + Orthophosphate + UDP-N-acetylmuramoyl-L-alanine (R03193, EC 6.3.2.8). Catalysed by UDP-N-acetylmuramate--alanine ligase: EJ994_00830.
Vitamin K1 epoxide <=> Phylloquinol. Gla protein + Vitamin K1 epoxide + H2O <=> Gla protein precursor + Phylloquinol + CO2 + Oxygen (R05144, EC 4.1.1.90). Catalysed by vitamin K-dependent gamma-carboxylase: EJ994_11355.
3'-AMP <=> Adenosine. 3'-AMP + H2O <=> Adenosine + Orthophosphate (R01562, EC 3.1.3.6). Catalysed by 5'/3'-nucleotidase: surE.
3'-UMP <=> Uridine. 3'-UMP + H2O <=> Uridine + Orthophosphate (R01877, EC 3.1.3.6). Catalysed by 5'/3'-nucleotidase: surE.
Carbamate <=> Carbamoyl phosphate. ATP + Carbamate <=> ADP + Carbamoyl phosphate (R01395, EC 6.3.5.5). Catalysed by carbamoyl-phosphate synthase large subunit: EJ994_03375; carbamoyl-phosphate synthase small subunit: EJ994_09105.
D-Allose 6-phosphate <=> D-Allulose 6-phosphate (R09030, EC 5.3.1.6). Catalysed by ribose 5-phosphate isomerase B: EJ994_13270.
L-Selenocysteine <=> L-Alanine + Hydrogen selenide. L-Selenocysteine + Reduced acceptor <=> Hydrogen selenide + L-Alanine + Acceptor (R03599, EC 4.4.1.16). Catalysed by cysteine desulfurase / selenocysteine lyase: EJ994_12560.
Glutaminyl-tRNA <=> L-Glutamine. ATP + L-Glutamine + tRNA(Gln) <=> AMP + Diphosphate + Glutaminyl-tRNA (R03652, EC 6.1.1.18). Catalysed by glutaminyl-tRNA synthetase: EJ994_13205.
3'-CMP <=> Cytidine. 3'-CMP + H2O <=> Cytidine + Orthophosphate (R02370, EC 3.1.3.6). Catalysed by 5'/3'-nucleotidase: surE.
Globoside <=> alpha-D-Galactosyl-(1->4)-beta-D-galactosyl-(1->4)-beta-D-glucosyl-(1<->1)-ceramide. alpha-D-Galactosyl-(1->4)-beta-D-galactosyl-(1->4)-beta-D-glucosyl-(1<->1)-ceramide + N-Acetyl-D-galactosamine <=> Globoside + H2O (R04184, EC 3.2.1.52). Catalysed by hexosaminidase: EJ994_07905.
N-Acetyl-D-galactosaminyl-(N-acetylneuraminyl)-D-galactosyl-D-glucosylceramide <=> GM3. N-Acetyl-D-galactosaminyl-(N-acetylneuraminyl)-D-galactosyl-D-glucosylceramide + H2O <=> GM3 + N-Acetyl-D-galactosamine (R04586, EC 3.2.1.52). Catalysed by hexosaminidase: EJ994_07905.
Phenylpropanoate <=> cis-3-(Carboxy-ethyl)-3,5-cyclo-hexadiene-1,2-diol. Phenylpropanoate + Oxygen + NADH + H+ <=> cis-3-(Carboxy-ethyl)-3,5-cyclo-hexadiene-1,2-diol + NAD+ (R06782, EC 1.14.12.19). Catalysed by 3-phenylpropionate/trans-cinnamate dioxygenase ferredoxin reductase component: EJ994_03095.
Se-Methyl-L-selenocysteine <=> Methaneselenol. Se-Methyl-L-selenocysteine + H2O <=> Pyruvate + Ammonia + Methaneselenol (R09366, EC 4.4.1.1). Catalysed by cystathionine gamma-lyase: EJ994_14825.
L-Selenocystathionine <=> Selenohomocysteine. L-Selenocystathionine + H2O <=> Selenohomocysteine + Ammonia + Pyruvate (R04941, EC 4.4.1.13). Catalysed by cysteine-S-conjugate beta-lyase: EJ994_05325.
Selenohomocysteine <=> L-Selenomethionine. Selenohomocysteine + 5-Methyltetrahydropteroyltri-L-glutamate <=> L-Selenomethionine + Tetrahydropteroyltri-L-glutamate (R09365, EC 2.1.1.13). Catalysed by 5-methyltetrahydrofolate--homocysteine methyltransferase: EJ994_00565, metH.
L-Selenomethionine <=> Methaneselenol. L-Selenomethionine + H2O <=> Methaneselenol + Ammonia + 2-Oxobutanoate (R04770, EC 4.4.1.1, 4.4.1.11). Catalysed by cystathionine gamma-lyase: EJ994_14825; methionine-gamma-lyase: EJ994_05995.
L-Selenomethionine <=> Selenomethionyl-tRNA(Met). ATP + L-Selenomethionine + tRNA(Met) <=> AMP + Diphosphate + Selenomethionyl-tRNA(Met) (R04773, EC 6.1.1.10). Catalysed by methionyl-tRNA synthetase: EJ994_11535.
GA2 <=> Lactosylceramide. GA2 + H2O <=> Lactosylceramide + N-Acetyl-D-galactosamine (R03492, EC 3.2.1.52). Catalysed by hexosaminidase: EJ994_07905.
Guanosine 3'-phosphate <=> Guanosine. Guanosine 3'-phosphate + H2O <=> Guanosine + Orthophosphate (R02148, EC 3.1.3.6). Catalysed by 5'/3'-nucleotidase: surE.
cis-2-Chloro-4-carboxymethylenebut-2-en-1,4-olide <=> 2-Chloromaleylacetate. cis-2-Chloro-4-carboxymethylenebut-2-en-1,4-olide + H2O <=> 2-Chloromaleylacetate (R05511, EC 3.1.1.45). Catalysed by carboxymethylenebutenolidase: EJ994_00265.
L-Allothreonine <=> Glycine. L-Allothreonine <=> Glycine + Acetaldehyde (R06171, EC 4.1.2.48). Catalysed by threonine aldolase: EJ994_06190.
(R,R)-Tartaric acid <=> 2-Hydroxy-3-oxosuccinate. (R,R)-Tartaric acid + NAD+ <=> 2-Hydroxy-3-oxosuccinate + NADH + H+ (R06180, EC 1.1.1.93). Catalysed by tartrate dehydrogenase/decarboxylase / D-malate dehydrogenase: EJ994_10350.
(6Z,9Z,12Z)-Octadecatrienoic acid <=> Linoleate. Linoleate + 2 Reduced ferredoxin + Oxygen + 2 H+ <=> (6Z,9Z,12Z)-Octadecatrienoic acid + 2 Oxidized ferredoxin + 2 H2O (R07063, EC 1.14.19.46). Catalysed by sn-1 linoleoyl-lipid 6-desaturase: EJ994_00970.
4-Fluoromuconolactone <=> 2-Maleylacetate. 4-Fluoromuconolactone + H2O <=> 2-Maleylacetate + Hydrofluoric acid (R08121, EC 3.1.1.45). Catalysed by carboxymethylenebutenolidase: EJ994_00265.
2,3-Epoxymenaquinone <=> Menaquinol. 2,3-Epoxymenaquinone + Gla protein + H2O <=> Menaquinol + Gla protein precursor + CO2 + Oxygen (R09991, EC 4.1.1.90). Catalysed by vitamin K-dependent gamma-carboxylase: EJ994_11355.
Linamarin <=> Acetone cyanohydrin. Linamarin + H2O <=> Acetone cyanohydrin + beta-D-Glucose (R10040, EC 3.2.1.21). Catalysed by beta-glucosidase: EJ994_04305, EJ994_10325, EJ994_11295.
L-Allothreonine <=> L-2-Amino-3-oxobutanoic acid. L-Allothreonine + NADP+ <=> L-2-Amino-3-oxobutanoic acid + NADPH + H+ (R10851, EC 1.1.1.381). Catalysed by 3-hydroxy acid dehydrogenase / malonic semialdehyde reductase: EJ994_14515.
(S)-2-Aminobutanoate <=> 2-Oxobutanoate. (S)-2-Aminobutanoate + 2-Oxoglutarate <=> 2-Oxobutanoate + L-Glutamate (R10991, EC 2.6.1.42). Catalysed by branched-chain amino acid aminotransferase: EJ994_05495, EJ994_08285.
gamma-L-Glutamyl-L-2-aminobutyrate <=> Ophthalmate. ATP + gamma-L-Glutamyl-L-2-aminobutyrate + Glycine <=> ADP + Orthophosphate + Ophthalmate (R10994, EC 6.3.2.3). Catalysed by glutathione synthase: EJ994_04255.
Isomaltose <=> D-Glucose. Isomaltose + H2O <=> alpha-D-Glucose + D-Glucose (R01718, EC 3.2.1.10). Catalysed by oligo-1,6-glucosidase: EJ994_02150.
H. pylori KDO2-lipid IVA <=> Stearoyl-KDO2-lipid IVA. Octadecanoyl-[acyl-carrier protein] + H. pylori KDO2-lipid IVA <=> Stearoyl-KDO2-lipid IVA + Acyl-carrier protein (R12193, EC 2.3.1.-). Catalysed by Kdo2-lipid IVA lauroyltransferase/acyltransferase: EJ994_04210.
Daidzin <=> Daidzein. Daidzin + H2O <=> Daidzein + beta-D-Glucose (R13051, EC 3.2.1.21). Catalysed by beta-glucosidase: EJ994_04305, EJ994_10325, EJ994_11295.
Acyl-[acyl-carrier protein] + Malonyl-[acyl-carrier protein] <=> 3-Oxoacyl-[acyl-carrier protein] + CO2 + Acyl-carrier protein (R02768, EC 2.3.1.179, 2.3.1.41). Catalysed by 3-oxoacyl-[acyl-carrier-protein] synthase I: EJ994_11595, EJ994_11685; 3-oxoacyl-[acyl-carrier-protein] synthase II: EJ994_04400, EJ994_11705, fabF, EJ994_15150.

Other genes on the map:
atpB (EJ994_12910): F-type H+-transporting ATPase subunit a [K02108]
atpE (EJ994_12905): F-type H+-transporting ATPase subunit c [K02110]
EJ994_12890: F0F1 ATP synthase subunit alpha [K02111; EC 7.1.2.2, 7.2.2.1]
EJ994_15090: F0F1 ATP synthase subunit beta [K02112; EC 7.1.2.2, 7.2.2.1]
atpH (EJ994_12895): F-type H+-transporting ATPase subunit delta [K02113]
atpG (EJ994_12885): F-type H+-transporting ATPase subunit gamma [K02115]
EJ994_09875: cytochrome c oxidase subunit I [K02274; EC 7.1.1.9]
EJ994_09880: cytochrome c oxidase subunit II [K02275; EC 7.1.1.9]
EJ994_09795: cytochrome oxidase subunit III [K02276; EC 7.1.1.9]
EJ994_09790: hypothetical protein [K02277; EC 7.1.1.9]
nagB (EJ994_06795): glucosamine-6-phosphate deaminase [K02564; EC 3.5.99.6]
EJ994_13055: hypothetical protein [K02847; EC 2.4.99.26]
EJ994_00800: PASTA domain-containing protein [K03587; EC 3.4.16.4]
EJ994_02145: NAD(P)/FAD-dependent oxidoreductase [K03885; EC 1.6.5.9]
EJ994_01770: penicillin-binding protein [K05366; EC 2.4.99.28, 3.4.16.4]
EJ994_12750: penicillin-binding protein [K05366; EC 2.4.99.28, 3.4.16.4]
mrdA (EJ994_16320): penicillin-binding protein 2 [K05515; EC 3.4.16.4]
EJ994_02750: D-alanyl-D-alanine carboxypeptidase [K07259; EC 3.4.16.4, 3.4.21.-]
crtI (EJ994_07520): phytoene desaturase [K10210; EC 1.14.99.44]
ccoN (EJ994_10825): cytochrome-c oxidase, cbb3-type subunit I [K15862; EC 7.1.1.9]
EJ994_12485: class C beta-lactamase-related serine hydrolase [K21469; EC 3.4.16.4]

The pathway described above: Metabolic pathways - Maribacter sp. MJ134
KEGG pathway mare01100

Modules complete in this genome:
Lysine biosynthesis, DAP aminotransferase pathway, aspartate => lysine (M00527)
Valine/isoleucine biosynthesis, pyruvate => valine / 2-oxobutanoate => isoleucine (M00019)
Tryptophan biosynthesis, chorismate => tryptophan (M00023)
C10-C20 isoprenoid biosynthesis, bacteria (M00364)
Histidine biosynthesis, PRPP => histidine (M00026)
Methionine degradation (M00035)
De novo purine biosynthesis, PRPP + glutamine => IMP (M00048)
Adenine ribonucleotide biosynthesis, IMP => ADP,ATP (M00049)
Guanine ribonucleotide biosynthesis, IMP => GDP,GTP (M00050)
Pyrimidine ribonucleotide biosynthesis, UMP => UDP/UTP,CDP/CTP (M00052)
Cytochrome c oxidase, cbb3-type (M00156)
Deoxyribonucleotide biosynthesis, ADP/GDP/CDP/UDP => dATP/dGTP/dCTP/dUTP (M00053)
beta-Oxidation, acyl-CoA synthesis (M00086)
CMP-KDO biosynthesis, ribulose-5P => CMP-KDO (M00063)
Cysteine biosynthesis, homocysteine + serine => cysteine (M00338)
Histidine degradation, histidine => N-formiminoglutamate => glutamate (M00045)
Citrate cycle, first carbon oxidation, oxaloacetate => 2-oxoglutarate (M00010)
Citrate cycle, second carbon oxidation, 2-oxoglutarate => oxaloacetate (M00011)
Glycolysis, core module involving three-carbon compounds (M00002)
Gluconeogenesis, oxaloacetate => fructose-6P (M00003)
Pentose phosphate pathway (Pentose phosphate cycle) (M00004)
PRPP biosynthesis, ribose-5P => PRPP (M00005)
Pentose phosphate pathway, oxidative phase, glucose-6P => ribulose-5P (M00006)
Glycolysis (Embden-Meyerhof pathway), glucose => pyruvate (M00001)
Pentose phosphate pathway, non-oxidative phase, fructose-6P => ribose-5P (M00007)
Proline biosynthesis, glutamate => proline (M00015)
Threonine biosynthesis, aspartate => homoserine => threonine (M00018)
Coenzyme A biosynthesis, pantothenate => CoA (M00120)
Heme biosynthesis, plants and bacteria, glutamate => heme (M00121)
Biotin biosynthesis, pimeloyl-ACP/CoA => biotin (M00123)
Lycopene biosynthesis, geranylgeranyl-PP => lycopene (M00097)
Propanoyl-CoA metabolism, propanoyl-CoA => succinyl-CoA (M00741)
Isoleucine biosynthesis, pyruvate => 2-oxobutanoate (M00535)
Cytochrome c oxidase, prokaryotes (M00155)
Glycine cleavage system (M00621)
Isoleucine biosynthesis, threonine => 2-oxobutanoate => isoleucine (M00570)
F-type ATPase, prokaryotes and chloroplasts (M00157)
Phosphate acetyltransferase-acetate kinase pathway, acetyl-CoA => acetate (M00579)
Leucine biosynthesis, 2-oxoisovalerate => 2-oxoisocaproate (M00432)
Fatty acid biosynthesis, initiation (M00082)
Fatty acid biosynthesis, elongation (M00083)
CAM (Crassulacean acid metabolism), dark (M00168)
Pyruvate oxidation, pyruvate => acetyl-CoA (M00307)
Phosphatidylethanolamine (PE) biosynthesis, PA => PS => PE (M00093)
dTDP-L-Rha biosynthesis, Glc-1P => dTDP-L-Rha (M00793)
Lipoic acid biosynthesis, plants and bacteria, octanoyl-ACP => dihydrolipoyl-E2/H (M00881)
Proline degradation, proline => glutamate (M00970)
Proline metabolism (M00972)
UDP-GalNAcA biosynthesis, UDP-GlcNAc => UDP-GalNAcA (M01036)
UDP-GlcA/GalA biosynthesis, UDP-Glc => UDP-GlcA => UDP-GalA (M00999)
dTDP-D-Fuc4NAc biosynthesis, Glc-1P => dTDP-D-Fuc4NAc (M01025)
Zeaxanthin biosynthesis, lycopene => beta-carotene => zeaxanthin (M01045)
GDP-Man biosynthesis, Fru-6P => GDP-Man (M01000)
